One subsystem of 426430.24 (emmamglass/PATHGENN), a genome-scale metabolic model of Staphylococcus aureus subsp. aureus str. Newman: 6 reactions and 7 genes.
The model file names no subsystems; reactions are grouped by the subsystem or pathway that their identifiers have in BiGG, VMH, KEGG or MetaCyc, so a group may be only a fragment of its pathway.
Gene identifiers with a prefix, such as sam:MW1861, appear to be sequence matches in KEGG and can belong to other species.

- 3-Aminopropanal + H2O + NAD <=> beta-Alanine + NADH + 2 H+ in the cytosol. 3-aminopropanal:NAD+ oxidoreductase (EC 1.2.1.-, 1.2.1.19, 1.2.1.3), encoded by sam:MW1861 or sac:SACOL0154 or sau:SA1924.
- 2-Oxoglutarate + beta-Alanine <=> 3-Oxopropanoate + L-Glutamate in the cytosol. 3-Aminopropanoate:2-oxoglutarate aminotransferase (EC 2.6.1.19, 2.6.1.55), encoded by sac:SACOL2620.
- H2O + NAD + 3-Oxopropanoate => NADH + 2 H+ + Malonate in the cytosol. 3-Oxopropanoate:NAD+ oxidoreductase (EC 1.2.1.15), no gene assigned.
- ATP + beta-Alanine + Pantoate => PAN + PPi + AMP + 2 H+ in the cytosol. Pantoate:Beta-Alanine Ligase (Amp-Forming) (EC 6.3.2.1), encoded by sac:SACOL2614.
- L-Aspartate + H+ => beta-Alanine + CO2 in the cytosol. L-Aspartate 1-Carboxy-Lyase (Beta-Alanine-Forming) (EC 4.1.1.11, 4.1.1.15), encoded by sah:SaurJH1_2673.
- 3-Hydroxypropanoyl-CoA <=> H2O + Acrylyl-CoA in the cytosol. 3-Hydroxypropionyl-CoA hydro-lyase (EC 4.2.1.116, 4.2.1.17), encoded by dex:HWD60_13890.

Genes: sam:MW1861, sac:SACOL0154, sau:SA1924, sah:SaurJH1_2673, dex:HWD60_13890, sac:SACOL2620, sac:SACOL2614

Subsystem: beta-Alanine metabolism